Pathway: Fatty acid metabolism - Lactobacillus amylovorus GRL 1112
KEGG pathway lam01212
Organism: Lactobacillus amylovorus GRL 1112 (Prokaryotes > Bacteria > Bacilli > Lactobacillus)
Genes are placed on KEGG's reference pathway by orthology. The organism may not use every step.
Class: Pathway map

Reactions
- Acetoacetyl-[acp] => (3R)-3-Hydroxybutanoyl-[acyl-carrier protein]. (3R)-3-Hydroxybutanoyl-[acyl-carrier protein] + NADP+ <=> Acetoacetyl-[acp] + NADPH + H+ (R04533, EC 1.1.1.100). Catalysed by 3-oxoacyl-[acyl-carrier protein] reductase: LA2_03420.
- 3-Oxohexanoyl-[acp] => (3R)-3-Hydroxyhexanoyl-[acyl-carrier protein]. (3R)-3-Hydroxyhexanoyl-[acyl-carrier protein] + NADP+ <=> 3-Oxohexanoyl-[acp] + NADPH + H+ (R04953, EC 1.1.1.100). Catalysed by 3-oxoacyl-[acyl-carrier protein] reductase: LA2_03420.
- 3-Oxooctanoyl-[acp] => (3R)-3-Hydroxyoctanoyl-[acyl-carrier protein]. (3R)-3-Hydroxyoctanoyl-[acyl-carrier protein] + NADP+ <=> 3-Oxooctanoyl-[acp] + NADPH + H+ (R04536, EC 1.1.1.100). Catalysed by 3-oxoacyl-[acyl-carrier protein] reductase: LA2_03420.
- 3-Oxodecanoyl-[acp] => (3R)-3-Hydroxydecanoyl-[acyl-carrier protein]. (3R)-3-Hydroxydecanoyl-[acyl-carrier protein] + NADP+ <=> 3-Oxodecanoyl-[acp] + NADPH (R04534, EC 1.1.1.100). Catalysed by 3-oxoacyl-[acyl-carrier protein] reductase: LA2_03420.
- 3-Oxododecanoyl-[acp] => (3R)-3-Hydroxydodecanoyl-[acyl-carrier protein]. (3R)-3-Hydroxydodecanoyl-[acyl-carrier protein] + NADP+ <=> 3-Oxododecanoyl-[acp] + NADPH + H+ (R04964, EC 1.1.1.100). Catalysed by 3-oxoacyl-[acyl-carrier protein] reductase: LA2_03420.
- 3-Oxotetradecanoyl-[acp] => (3R)-3-Hydroxytetradecanoyl-[acyl-carrier protein]. (3R)-3-Hydroxytetradecanoyl-[acyl-carrier protein] + NADP+ <=> 3-Oxotetradecanoyl-[acp] + NADPH + H+ (R04566, EC 1.1.1.100). Catalysed by 3-oxoacyl-[acyl-carrier protein] reductase: LA2_03420.
- 3-Oxohexadecanoyl-[acp] => (3R)-3-Hydroxypalmitoyl-[acyl-carrier protein]. (3R)-3-Hydroxypalmitoyl-[acyl-carrier protein] + NADP+ <=> 3-Oxohexadecanoyl-[acp] + NADPH + H+ (R04543, EC 1.1.1.100). Catalysed by 3-oxoacyl-[acyl-carrier protein] reductase: LA2_03420.
- 3-Oxohexanoyl-CoA <=> Butanoyl-CoA + Acetyl-CoA. Acetyl-CoA + Butanoyl-CoA <=> CoA + 3-Oxohexanoyl-CoA (R01177, EC 2.3.1.9). Catalysed by acetyl-CoA C-acetyltransferase: LA2_03240.
- Acetoacetyl-CoA <=> Acetyl-CoA. 2 Acetyl-CoA <=> CoA + Acetoacetyl-CoA (R00238, EC 2.3.1.9). Catalysed by acetyl-CoA C-acetyltransferase: LA2_03240.
- 3-Oxostearoyl-[acp] => (3R)-3-Hydroxyoctadecanoyl-[acyl-carrier protein]. 3-Oxostearoyl-[acp] + NADPH + H+ <=> (3R)-3-Hydroxyoctadecanoyl-[acyl-carrier protein] + NADP+ (R07763, EC 1.1.1.100). Catalysed by 3-oxoacyl-[acyl-carrier protein] reductase: LA2_03420.
